EMBL GEMs Bifidobacterium thermophilum RBL67: Inorganic Ion Transport and Metabolism
Organism: Bifidobacterium thermophilum RBL67
26 reactions and 13 genes.
The model file names no subsystems; reactions are grouped by the subsystem or pathway that their identifiers have in BiGG, VMH, KEGG or MetaCyc, so a group may be only a fragment of its pathway.

1. Chloride transport out via proton antiport (2:1) (periplasm) (CLt3_2pp)
   H+ [cytosol] + 2 Chloride [periplasm] -> 2 Chloride [cytosol] + H+ [periplasm]
   Genes: WP_015449642.1 or WP_081602336.1

2. Hydrogen sulfide oxidation (H2SO)
   Hydrogen sulfide + 2 O2 -> 2 H+ + Sulfate  (cytosol)

3. Potassium transport in via proton symport (periplasm) (Kt2pp)
   H+ [periplasm] + Potassium [periplasm] -> H+ [cytosol] + Potassium [cytosol]
   Genes: WP_015451172.1

4. Magnesium (Mg+2) ABC transporter (ubtake, periplasm) (MG2uabcpp), EC 3.6.3.2
   ATP [cytosol] + H2O [cytosol] + Magnesium [periplasm] -> ADP [cytosol] + H+ [cytosol] + Magnesium [cytosol] + Phosphate [cytosol]
   Genes: WP_015451193.1 or WP_026650456.1

5. Manganese (Mn+2) transport out via proton antiport (periplasm) (MN2t3pp)
   Mn2+ [cytosol] + H+ [periplasm] -> H+ [cytosol] + Mn2+ [periplasm]
   Genes: WP_015450126.1 or WP_081602320.1

6. Sodium proton antiporter (H:NA is 2) (periplasm) (NAt3_2pp)
   Sodium [cytosol] + 2 H+ [periplasm] -> 2 H+ [cytosol] + Sodium [periplasm]
   Genes: WP_044282382.1

7. Ammonia reversible transport (periplasm) (NH4tpp)
   Ammonium [periplasm] <-> Ammonium [cytosol]
   Genes: none (spontaneous)

8. Nitrite transport in via proton symport, reversible (periplasm) (NO2t2rpp)
   H+ [periplasm] + Nitrite [periplasm] <-> H+ [cytosol] + Nitrite [cytosol]

9. Phosphate reversible transport via symport (periplasm) (PIt2rpp)
   H+ [periplasm] + Phosphate [periplasm] <-> H+ [cytosol] + Phosphate [cytosol]

10. Cadmium (Cd+2) ABC transporter (periplasm) (CD2abcpp), EC 3.6.3.46
   ATP [cytosol] + Cadmium [cytosol] + H2O [cytosol] -> ADP [cytosol] + H+ [cytosol] + Phosphate [cytosol] + Cadmium [periplasm]
   Genes: WP_015451128.1

11. Cadmium (+2) transport in via permease (no H+) (CD2tpp)
   Cadmium [periplasm] -> Cadmium [cytosol]

12. Cadmium (Cd+2) transport out via proton antiport (periplasm) (CD2t3pp)
   Cadmium [cytosol] + H+ [periplasm] -> H+ [cytosol] + Cadmium [periplasm]
   Genes: WP_015450126.1 or WP_081602320.1

13. Cobalt (Co+2) ABC transporter (periplasm) (COBALT2abcpp)
   ATP [cytosol] + Co2+ [cytosol] + H2O [cytosol] -> ADP [cytosol] + H+ [cytosol] + Phosphate [cytosol] + Co2+ [periplasm]
   Genes: WP_015451128.1

14. Cobalt transport in via permease (no H+) (COBALT2tpp)
   Co2+ [periplasm] -> Co2+ [cytosol]

15. Cobalt (Co+2) transport out via proton antiport (periplasm) (COBALT2t3pp)
   Co2+ [cytosol] + H+ [periplasm] -> H+ [cytosol] + Co2+ [periplasm]
   Genes: WP_015450126.1 or WP_081602320.1

16. Copper (Cu+2) ABC transporter (periplasm) (CU2abcpp), EC 3.6.3.4
   ATP [cytosol] + Cu2+ [cytosol] + H2O [cytosol] -> ADP [cytosol] + H+ [cytosol] + Phosphate [cytosol] + Cu2+ [periplasm]
   Genes: WP_015451128.1

17. Copper transport in via permease (no H+) (CU2tpp)
   Cu2+ [periplasm] -> Cu2+ [cytosol]

18. Iron (II) transport via ABC system (periplasm) (FE2abcpp)
   ATP [cytosol] + H2O [cytosol] + Fe2+ [periplasm] -> ADP [cytosol] + Fe2+ [cytosol] + H+ [cytosol] + Phosphate [cytosol]
   Genes: hflX [WP_015450124_1] or WP_015450463.1 or WP_044282185.1

19. Iron (Fe+2) transport out via proton antiport (periplasm) (FE2t3pp)
   Fe2+ [cytosol] + H+ [periplasm] -> H+ [cytosol] + Fe2+ [periplasm]

20. Iron (II) transport in via proton symport (periplasm) (FE2t2pp)
   Fe2+ [periplasm] + H+ [periplasm] -> Fe2+ [cytosol] + H+ [cytosol]
   Genes: WP_015449874.1

21. Nickle (Ni+2) ABC transporter (periplasm) (NI2abcpp), EC 3.6.3.24
   ATP [cytosol] + H2O [cytosol] + Nickel [cytosol] -> ADP [cytosol] + H+ [cytosol] + Phosphate [cytosol] + Nickel [periplasm]
   Genes: WP_015451128.1

22. Nickel (+2) transport in via permease (no H+) (NI2tpp)
   Nickel [periplasm] -> Nickel [cytosol]

23. Nickle (Ni+2) transport out via proton antiport (periplasm) (NI2t3pp)
   Nickel [cytosol] + H+ [periplasm] -> H+ [cytosol] + Nickel [periplasm]
   Genes: WP_015450126.1 or WP_081602320.1

24. Zinc (Zn+2) ABC transporter, efflux (periplasm) (ZN2abcpp), EC 3.6.3.5
   ATP [cytosol] + H2O [cytosol] + Zinc [cytosol] -> ADP [cytosol] + H+ [cytosol] + Phosphate [cytosol] + Zinc [periplasm]
   Genes: WP_015451128.1

25. Zinc transport in via permease (no H+) (ZN2tpp)
   Zinc [periplasm] -> Zinc [cytosol]

26. Zinc (Zn+2) transport out via proton antiport (periplasm) (ZN2t3pp)
   Zinc [cytosol] + H+ [periplasm] -> H+ [cytosol] + Zinc [periplasm]
   Genes: WP_015450126.1 or WP_081602320.1